# Folate biosynthesis - Burkholderia sp. KJ006
KEGG pathway buk00790
Organism: Burkholderia sp. KJ006 (Prokaryotes > Bacteria > Betaproteobacteria > Burkholderia)
Genes are placed on KEGG's reference pathway by orthology. The organism may not use every step.
Class: Metabolism > Metabolism of cofactors and vitamins

Tetrahydrofolate biosynthesis, GTP => THF (module M00126, complete in this genome):
1. GTP => Formamidopyrimidine nucleoside triphosphate. GTP + H2O <=> Formamidopyrimidine nucleoside triphosphate (R00428, EC 3.5.4.16). Catalysed by GTP cyclohydrolase IA: MYA_5386, MYA_3404; GTP cyclohydrolase IB: MYA_4008.
2. Formamidopyrimidine nucleoside triphosphate => 2,5-Diaminopyrimidine nucleoside triphosphate. Formamidopyrimidine nucleoside triphosphate + H2O <=> 2,5-Diaminopyrimidine nucleoside triphosphate + Formate (R05046, EC 3.5.4.16). Catalysed by GTP cyclohydrolase IA: MYA_5386, MYA_3404; GTP cyclohydrolase IB: MYA_4008.
3. 2,5-Diaminopyrimidine nucleoside triphosphate <=> 2,5-Diamino-6-(5'-triphosphoryl-3',4'-trihydroxy-2'-oxopentyl)-amino-4-oxopyrimidine (R05048, EC 3.5.4.16). Catalysed by GTP cyclohydrolase IA: MYA_5386, MYA_3404; GTP cyclohydrolase IB: MYA_4008.
4. 2,5-Diamino-6-(5'-triphosphoryl-3',4'-trihydroxy-2'-oxopentyl)-amino-4-oxopyrimidine => 7,8-Dihydroneopterin 3'-triphosphate. 7,8-Dihydroneopterin 3'-triphosphate + H2O <=> 2,5-Diamino-6-(5'-triphosphoryl-3',4'-trihydroxy-2'-oxopentyl)-amino-4-oxopyrimidine (R04639, EC 3.5.4.16). Catalysed by GTP cyclohydrolase IA: MYA_5386, MYA_3404; GTP cyclohydrolase IB: MYA_4008.
5. 7,8-Dihydroneopterin 3'-triphosphate => Dihydroneopterin phosphate. 7,8-Dihydroneopterin 3'-triphosphate + H2O <=> Dihydroneopterin phosphate + Diphosphate (R04638, EC 3.6.1.67). Catalysed by dihydroneopterin triphosphate diphosphatase: MYA_2481.
6. Dihydroneopterin phosphate => 7,8-Dihydroneopterin. Reaction R04621. No gene is listed for this step.
7. 7,8-Dihydroneopterin => 6-(Hydroxymethyl)-7,8-dihydropterin. 7,8-Dihydroneopterin <=> Glycolaldehyde + 6-(Hydroxymethyl)-7,8-dihydropterin (R03504, EC 4.1.2.25). Catalysed by 7,8-dihydroneopterin aldolase/epimerase/oxygenase: MYA_2734, MYA_3080.
8. 6-(Hydroxymethyl)-7,8-dihydropterin => 6-Hydroxymethyl-7,8-dihydropterin diphosphate. ATP + 6-(Hydroxymethyl)-7,8-dihydropterin <=> AMP + 6-Hydroxymethyl-7,8-dihydropterin diphosphate (R03503, EC 2.7.6.3). Catalysed by 2-amino-4-hydroxy-6-hydroxymethyldihydropteridine diphosphokinase: MYA_0667.
9. From the product of step 7: 6-(Hydroxymethyl)-7,8-dihydropterin => Dihydropteroate. 6-(Hydroxymethyl)-7,8-dihydropterin + 4-Aminobenzoate <=> Dihydropteroate + H2O (R03066, EC 2.5.1.15). Catalysed by dihydropteroate synthase: MYA_1176.
10. From the product of step 8: 6-Hydroxymethyl-7,8-dihydropterin diphosphate => Dihydropteroate. 6-Hydroxymethyl-7,8-dihydropterin diphosphate + 4-Aminobenzoate <=> Diphosphate + Dihydropteroate (R03067, EC 2.5.1.15). Catalysed by dihydropteroate synthase: MYA_1176.
11. Dihydropteroate => Dihydrofolate. ATP + Dihydropteroate + L-Glutamate <=> ADP + Orthophosphate + Dihydrofolate (R02237, EC 6.3.2.12, 6.3.2.17). Catalysed by dihydrofolate synthase / folylpolyglutamate synthase: MYA_4693.
12. Dihydrofolate <=> Tetrahydrofolate. Tetrahydrofolate + NAD+ <=> Dihydrofolate + NADH + H+ (R00936, EC 1.5.1.3). Catalysed by dihydrofolate reductase: MYA_0974. Alternatively: Tetrahydrofolate + NADP+ <=> Dihydrofolate + NADPH + H+ (R00939, EC 1.5.1.3). Catalysed by dihydrofolate reductase: MYA_0974.

PreQ1 biosynthesis, GTP => 7-Aminomethyl-7-deazaguanine (module M00988, complete in this genome):
1. GTP => Formamidopyrimidine nucleoside triphosphate. Reaction R00428 (MYA_5386, MYA_3404, MYA_4008), as in step 1 of module M00126.
2. Formamidopyrimidine nucleoside triphosphate => 2,5-Diaminopyrimidine nucleoside triphosphate. Reaction R05046 (MYA_5386, MYA_3404, MYA_4008), as in step 2 of module M00126.
3. 2,5-Diaminopyrimidine nucleoside triphosphate => 2,5-Diamino-6-(5'-triphosphoryl-3',4'-trihydroxy-2'-oxopentyl)-amino-4-oxopyrimidine. Reaction R05048 (MYA_5386, MYA_3404, MYA_4008), as in step 3 of module M00126.
4. 2,5-Diamino-6-(5'-triphosphoryl-3',4'-trihydroxy-2'-oxopentyl)-amino-4-oxopyrimidine => 7,8-Dihydroneopterin 3'-triphosphate. Reaction R04639 (MYA_5386, MYA_3404, MYA_4008), as in step 4 of module M00126.
5. 7,8-Dihydroneopterin 3'-triphosphate => 6-Carboxy-5,6,7,8-tetrahydropterin. 7,8-Dihydroneopterin 3'-triphosphate + H2O <=> 6-Carboxy-5,6,7,8-tetrahydropterin + Acetaldehyde + Triphosphate (R09959, EC 4.1.2.50). Catalysed by 6-pyruvoyltetrahydropterin/6-carboxytetrahydropterin synthase: MYA_2879.
6. 6-Carboxy-5,6,7,8-tetrahydropterin => 7-Carboxy-7-carbaguanine. 6-Carboxy-5,6,7,8-tetrahydropterin <=> 7-Carboxy-7-carbaguanine + Ammonia (R10002, EC 4.3.99.3). Catalysed by 7-carboxy-7-deazaguanine synthase: MYA_2880.
7. 7-Carboxy-7-carbaguanine => 7-Cyano-7-carbaguanine. 2 ATP + Ammonia + 7-Carboxy-7-carbaguanine <=> 2 AMP + 2 Diphosphate + 7-Cyano-7-carbaguanine (R09978, EC 6.3.4.20). Catalysed by 7-cyano-7-deazaguanine synthase: MYA_2881.
8. 7-Cyano-7-carbaguanine => 7-Aminomethyl-7-carbaguanine. 7-Aminomethyl-7-carbaguanine + 2 NADP+ <=> 7-Cyano-7-carbaguanine + 2 NADPH + 2 H+ (R07605, EC 1.7.1.13). Catalysed by 7-cyano-7-deazaguanine reductase: MYA_2496.

Molybdenum cofactor biosynthesis, GTP => molybdenum cofactor (module M00880, complete in this genome):
1. GTP => (8S)-3',8-Cyclo-7,8-dihydroguanosine 5'-triphosphate. GTP + S-Adenosyl-L-methionine + Reduced acceptor <=> (8S)-3',8-Cyclo-7,8-dihydroguanosine 5'-triphosphate + 5'-Deoxyadenosine + L-Methionine + Acceptor (R09394, EC 4.1.99.22). Catalysed by GTP 3',8-cyclase: MYA_1002.
2. (8S)-3',8-Cyclo-7,8-dihydroguanosine 5'-triphosphate => Precursor Z. (8S)-3',8-Cyclo-7,8-dihydroguanosine 5'-triphosphate + H2O <=> Precursor Z + Diphosphate (R11372, EC 4.6.1.17). Catalysed by cyclic pyranopterin monophosphate synthase: MYA_2404.
3. Precursor Z => Molybdopterin. Precursor Z + 2 Thiocarboxy-[sulfur-carrier protein] <=> Molybdopterin + 2 Sulfur-carrier protein (R09395, EC 2.8.1.12). Catalysed by molybdopterin synthase catalytic subunit: MYA_1643.
4. Molybdopterin => Adenylated molybdopterin. ATP + Molybdopterin <=> Diphosphate + Adenylated molybdopterin (R09726, EC 2.7.7.75). Catalysed by molybdopterin adenylyltransferase: MYA_0971.
5. Adenylated molybdopterin => Molybdoenzyme molybdenum cofactor. Adenylated molybdopterin + Molybdate <=> Molybdoenzyme molybdenum cofactor + AMP + H2O (R09735, EC 2.10.1.1). Catalysed by molybdopterin molybdotransferase: MYA_1645, MYA_1000.

Further reactions:
* GTP => 2,5-Diamino-6-(5-phospho-D-ribosylamino)pyrimidin-4(3H)-one. GTP + 4 H2O <=> Formate + 2,5-Diamino-6-(5-phospho-D-ribosylamino)pyrimidin-4(3H)-one + 2 Orthophosphate (R00425, EC 3.5.4.25). Catalysed by GTP cyclohydrolase II: MYA_4849; 3,4-dihydroxy 2-butanone 4-phosphate synthase / GTP cyclohydrolase II: MYA_5034, MYA_0844.
* 7,8-Dihydroneopterin 3'-triphosphate => 6-Pyruvoyltetrahydropterin. 7,8-Dihydroneopterin 3'-triphosphate <=> 6-Pyruvoyltetrahydropterin + Triphosphate (R04286, EC 4.2.3.12). Catalysed by 6-pyruvoyltetrahydropterin/6-carboxytetrahydropterin synthase: MYA_2879.
* 7,8-Dihydroneopterin => 7,8-Dihydroxanthopterin. 7,8-Dihydroneopterin + Oxygen <=> 7,8-Dihydroxanthopterin + Formate + Glycolaldehyde (R11037, EC 1.13.11.81). Catalysed by 7,8-dihydroneopterin aldolase/epimerase/oxygenase: MYA_2734, MYA_3080.
* 7,8-Dihydroneopterin <=> 7,8-Dihydromonapterin (R11073, EC 5.1.99.8). Catalysed by 7,8-dihydroneopterin aldolase/epimerase/oxygenase: MYA_2734, MYA_3080.
* Dihydrofolate <=> Folate. Dihydrofolate + NAD+ <=> Folate + NADH + H+ (R02235, EC 1.5.1.3). Catalysed by dihydrofolate reductase: MYA_0974.
* Folate => Tetrahydrofolate. Tetrahydrofolate + 2 NAD+ <=> Folate + 2 NADH + 2 H+ (R00937, EC 1.5.1.3). Catalysed by dihydrofolate reductase: MYA_0974.
* Tetrahydrofolate <=> THF-L-glutamate. ATP + Tetrahydrofolate + L-Glutamate <=> ADP + Orthophosphate + THF-L-glutamate (R00942, EC 6.3.2.17). Catalysed by dihydrofolate synthase / folylpolyglutamate synthase: MYA_4693.
* Folate => Tetrahydrofolate. Tetrahydrofolate + 2 NADP+ <=> Folate + 2 NADPH + 2 H+ (R00940, EC 1.5.1.3). Catalysed by dihydrofolate reductase: MYA_0974.
* Dihydrofolate <=> Folate. Dihydrofolate + NADP+ <=> Folate + NADPH + H+ (R02236, EC 1.5.1.3). Catalysed by dihydrofolate reductase: MYA_0974.
* Tetrahydrobiopterin => 4a-Hydroxytetrahydrobiopterin. L-Phenylalanine + Tetrahydrobiopterin + Oxygen <=> L-Tyrosine + 4a-Hydroxytetrahydrobiopterin (R07211, EC 1.14.16.1). Catalysed by phenylalanine-4-hydroxylase: MYA_0073.
* 4a-Hydroxytetrahydrobiopterin => Dihydrobiopterin. 4a-Hydroxytetrahydrobiopterin <=> Dihydrobiopterin + H2O (R04734, EC 4.2.1.96). Catalysed by 4a-hydroxytetrahydrobiopterin dehydratase: MYA_0072.
* 7,8-Dihydrobiopterin => Tetrahydrobiopterin. Tetrahydrobiopterin + NADP+ <=> 7,8-Dihydrobiopterin + NADPH + H+ (R11765, EC 1.5.1.3). Catalysed by dihydrofolate reductase: MYA_0974.
* Molybdoenzyme molybdenum cofactor => Guanylyl molybdenum cofactor. Molybdoenzyme molybdenum cofactor + GTP <=> Guanylyl molybdenum cofactor + Diphosphate (R11581, EC 2.7.7.77). Catalysed by molybdenum cofactor guanylyltransferase: MYA_1001.
* Molybdoenzyme molybdenum cofactor => Cytidylyl molybdenum cofactor. Molybdoenzyme molybdenum cofactor + CTP <=> Cytidylyl molybdenum cofactor + Diphosphate (R11582, EC 2.7.7.76). Catalysed by molybdenum cofactor cytidylyltransferase: MYA_4926.
* Chorismate => 4-Amino-4-deoxychorismate. Chorismate + L-Glutamine <=> 4-Amino-4-deoxychorismate + L-Glutamate (R01716, EC 2.6.1.85). Catalysed by para-aminobenzoate synthetase / 4-amino-4-deoxychorismate lyase: MYA_0664.
* 4-Amino-4-deoxychorismate => 4-Aminobenzoate. 4-Amino-4-deoxychorismate <=> 4-Aminobenzoate + Pyruvate (R05553, EC 4.1.3.38). Catalysed by para-aminobenzoate synthetase / 4-amino-4-deoxychorismate lyase: MYA_0664.
* THF-polyglutamate <=> THF-polyglutamate. ATP + THF-polyglutamate(n) + L-Glutamate <=> ADP + Orthophosphate + THF-polyglutamate(n+1) (R04241, EC 6.3.2.17). Catalysed by dihydrofolate synthase / folylpolyglutamate synthase: MYA_4693.

Modules complete in this genome:
* Tetrahydrofolate biosynthesis, GTP => THF (M00126)
* Molybdenum cofactor biosynthesis, GTP => molybdenum cofactor (M00880)
* PreQ1 biosynthesis, GTP => 7-Aminomethyl-7-deazaguanine (M00988)
